Gut microbiome atlas model msp_0347: One carbon pool by folate
Organism: Clostridium paraputrificum (metagenomic species pangenome msp_0347)
16 reactions.
The model file names no subsystems; reactions are grouped by the subsystem or pathway that their identifiers have in BiGG, VMH, KEGG or MetaCyc, so a group may be only a fragment of its pathway.

- NADH + H+ + Dihydrofolate => NAD + Tetrahydrofolate in the cytosol. 5,6,7,8-Tetrahydrofolate:NAD+ oxidoreductase (EC 1.5.1.3), no gene assigned.
- ATP + Formate + Tetrahydrofolate => ADP + Phosphate + 10-Formyltetrahydrofolate in the cytosol. Formate:tetrahydrofolate ligase (ADP-forming) (EC 3.5.4.9, 6.3.4.3), no gene assigned.
- H2O + 5-10-Methenyltetrahydrofolate <=> H+ + 10-Formyltetrahydrofolate in the cytosol. 5,10-Methenyltetrahydrofolate 5-hydrolase(decyclizing) (EC 3.5.4.9, 6.3.4.3), no gene assigned.
- 10-Formyltetrahydrofolate + L-Methionyl-tRNA => H+ + Tetrahydrofolate + N-Formylmethionyl-tRNA in the cytosol. 10-Formyltetrahydrofolate:L-methionyl-tRNA N-formyltransferase (EC 2.1.2.9), no gene assigned.
- 2 NADP + Tetrahydrofolate => 2 NADPH + 2 H+ + Folate in the cytosol. dihydrofolate reductase (EC 1.5.1.3), no gene assigned.
- 2 NAD + Tetrahydrofolate <=> 2 NADH + 2 H+ + Folate in the cytosol. 5,6,7,8-Tetrahydrofolate:NAD+ oxidoreductase (EC 1.5.1.3), no gene assigned.
- NADPH + H+ + Dihydrofolate => NADP + Tetrahydrofolate in the cytosol. 5,6,7,8-Tetrahydrofolate:NADP+ oxidoreductase (EC 1.5.1.3), no gene assigned.
- NADP + 5-10-Methylenetetrahydrofolate <=> NADPH + 5-10-Methenyltetrahydrofolate in the cytosol. 5,10-methylenetetrahydrofolate:NADP+ oxidoreductase (EC 1.5.1.5), no gene assigned.
- H2O + 5-10-Methenyltetrahydrofolate + GAR => 2 H+ + Tetrahydrofolate + N-Formyl-GAR in the cytosol. rxn03005 (EC 2.1.2.2), no gene assigned.
- NADPH + H+ + 5-10-Methylenetetrahydrofolate => NADP + 5-Methyltetrahydrofolate in the cytosol. 5-methyltetrahydrofolate:NADP+ oxidoreductase (EC 1.5.1.20, 1.7.99.5), no gene assigned.
- NAD + Dihydrofolate => NADH + H+ + Folate in the cytosol. Dihydrofolate:NAD+ oxidoreductase (EC 1.5.1.3), no gene assigned.
- NADP + Dihydrofolate => NADPH + H+ + Folate in the cytosol. Dihydrofolate:NADP+ oxidoreductase (EC 1.5.1.3), no gene assigned.
- ATP + 5-Formyltetrahydrofolate => ADP + Phosphate + 5-10-Methenyltetrahydrofolate in the cytosol. 5-Formyltetrahydrofolate cyclo-ligase (ADP-forming) (EC 6.3.3.2), no gene assigned.
- 2 H+ + 5-Formiminotetrahydrofolate => NH3 + 5-10-Methenyltetrahydrofolate in the cytosol. 5-Formiminotetrahydrofolate ammonia-lyase (cyclizing) (EC 4.3.1.4), no gene assigned.
- L-Glutamate + 5-Formyltetrahydrofolate => H+ + Tetrahydrofolate + N-Formyl-L-glutamate in the cytosol. 5-Formyltetrahydrofolate:L-glutamate N-formiminotransferase (EC 2.1.2.5), no gene assigned.
- NADH + H+ + 5-10-Methylenetetrahydrofolate => NAD + 5-Methyltetrahydrofolate in the cytosol. 5-methyltetrahydrofolate:NAD+ oxidoreductase (EC 1.5.1.20), no gene assigned.